One subsystem of KBase model GCF_000341345.1, a genome-scale metabolic model of Corynebacterium halotolerans YIM 70093 = DSM 44683: 19 reactions and 21 genes.
The model file names no subsystems; reactions are grouped by the subsystem or pathway that their identifiers have in BiGG, VMH, KEGG or MetaCyc, so a group may be only a fragment of its pathway.

- NADP + Pretyrosine → NADPH + CO2 + L-Tyrosine in the cytosol. L-arogenate:NADP+ oxidoreductase (EC 1.3.1.78, 1.3.1.79), encoded by A605_RS01410. KEGG R00733.
- ATP + Shikimate ⇌ ADP + H+ + 3-phosphoshikimate in the cytosol. ATP:shikimate 3-phosphotransferase (EC 2.7.1.71), encoded by A605_RS07995. KEGG R02412.
- Phosphoenolpyruvate + 3-phosphoshikimate ⇌ Phosphate + 5-O--1-Carboxyvinyl-3-phosphoshikimate in the cytosol. Phosphoenolpyruvate:3-phosphoshikimate 5-O-(1-carboxyvinyl)-transferase (EC 2.5.1.19), encoded by A605_RS03820. KEGG R03460.
- 5-O--1-Carboxyvinyl-3-phosphoshikimate → Phosphate + Chorismate in the cytosol. 5-O-(1-Carboxyvinyl)-3-phosphoshikimate phosphate-lyase (chorismate-forming) (EC 4.2.3.5), encoded by A605_RS08000. KEGG R01714.
- L-Glutamine + Chorismate → Pyruvate + L-Glutamate + H+ + Anthranilate in the cytosol. Chorismate pyruvate-lyase (amino-accepting) (EC 4.1.3.27), encoded by A605_RS14135 and A605_RS14140. KEGG R00986.
- Anthranilate + PRPP → PPi + H+ + N-5-phosphoribosyl-anthranilate in the cytosol. N-(5-Phospho-D-ribosyl)anthranilate:pyrophosphate phosphoribosyl-transferase (EC 2.4.2.18), encoded by A605_RS14145. KEGG R01073.
- N-5-phosphoribosyl-anthranilate ⇌ 1-(2-carboxyphenylamino)-1-deoxyribulose 5-phosphate in the cytosol. N-(5-Phospho-beta-D-ribosyl)anthranilate ketol-isomerase (EC 5.3.1.24), encoded by A605_RS14150. KEGG R03509.
- H+ + 1-(2-carboxyphenylamino)-1-deoxyribulose 5-phosphate → H2O + CO2 + Indoleglycerol phosphate in the cytosol. 1-(2-Carboxyphenylamino)-1-deoxy-D-ribulose-5-phosphate carboxy-lyase(cyclizing) (EC 4.1.1.48), encoded by A605_RS14150 and A605_RS09275. KEGG R03508.
- Indoleglycerol phosphate ⇌ Glyceraldehyde3-phosphate + indol in the cytosol. (1S,2R)-1-C-(indol-3-yl)glycerol 3-phosphate D-glyceraldehyde-3-phosphate-lyase (EC 4.1.2.8, 4.2.1.20), encoded by A605_RS14160 and A605_RS14155. KEGG R02340.
- L-Serine + indol → H2O + L-Tryptophan in the cytosol. L-serine hydro-lyase (adding indole; L-tryptophan-forming) (EC 4.2.1.122, 4.2.1.20), encoded by A605_RS14160 and A605_RS14155. KEGG R00674.
- NH3 + Chorismate → H2O + Pyruvate + H+ + Anthranilate in the cytosol. chorismate pyruvate-lyase (amino-accepting; anthranilate-forming) (EC 4.1.3.27), encoded by A605_RS14135 and A605_RS14140. KEGG R00985.
- Chorismate → Prephenate in the cytosol. Chorismate pyruvatemutase (EC 5.4.99.5), no gene assigned. KEGG R01715.
- H+ + Prephenate → H2O + CO2 + Phenylpyruvate in the cytosol. prephenate hydro-lyase (decarboxylating; phenylpyruvate-forming) (EC 4.2.1.51, 4.2.1.91), encoded by A605_RS13425. KEGG R01373.
- Oxaloacetate + Pretyrosine ⇌ L-Aspartate + Prephenate in the cytosol. L-arogenate:2-oxoglutarate aminotransferase (EC 2.6.1.57, 2.6.1.78), encoded by A605_RS01380. KEGG R01731.
- NADP + Shikimate ⇌ NADPH + H+ + 3-Dehydroshikimate in the cytosol. Shikimate:NADP+ 3-oxidoreductase (EC 1.1.1.25, 1.1.1.282), encoded by A605_RS08010 or A605_RS13110 or A605_RS05795. KEGG R02413.
- H2O + Phosphoenolpyruvate + D-Erythrose4-phosphate → Phosphate + DAHP in the cytosol. Phosphoenolpyruvate:D-erythrose-4-phosphate C-(1-carboxyvinyl)transferase (phosphate hydrolysing, 2-carboxy-2-oxoethyl-forming) (EC 2.5.1.54, 4.1.2.15), encoded by A605_RS09670 and A605_RS04985. KEGG R01826.
- DAHP → Phosphate + 5-Dehydroquinate in the cytosol. 2-Dehydro-3-deoxy-D-arabino-heptonate 7-phosphate phosphate-lyase (cyclyzing) (EC 4.2.3.4), encoded by A605_RS07990. KEGG R03083.
- 5-Dehydroquinate → H2O + 3-Dehydroshikimate in the cytosol. 3-Dehydroquinate hydro-lyase (EC 4.2.1.10), encoded by A605_RS07985 and A605_RS13115. KEGG R03084.
- NAD + Pretyrosine → NADH + CO2 + L-Tyrosine in the cytosol. L-arogenate:NAD+ oxidoreductase (EC 1.3.1.43, 1.3.1.79), encoded by A605_RS01410. KEGG R00732.

Genes: A605_RS14160, A605_RS14155, A605_RS01410, A605_RS07995, A605_RS07990, A605_RS14135, A605_RS14140, A605_RS08010, A605_RS13110, A605_RS05795, A605_RS13425, A605_RS08000, A605_RS01380, A605_RS14150, A605_RS14145, A605_RS03820, A605_RS07985, A605_RS13115, A605_RS09670, A605_RS04985, A605_RS09275

Subsystem: Phenylalanine, tyrosine and tryptophan biosynthesis